Purine and Pyrimidine Biosynthesis in an organism or community that the file does not name
Subsystem of Methylacidiphylum fumariolicum Pic - GEMv1.0.2 (asaldivar93/teaching_m_models), a genome-scale metabolic model of an organism or community that the file does not name. It holds 21 reactions and 23 genes.
The model file names no subsystems; reactions are grouped by the subsystem or pathway that their identifiers have in BiGG, VMH, KEGG or MetaCyc, so a group may be only a fragment of its pathway.

reaction | equation | compartment | EC | gene rule | PMID
ASPCT: Aspartate carbamoyltransferase | carbamoyl phosphate + L-aspartate -> N-carbamoyl-L-aspartate + H+ + phosphate | cytosol | 2.1.3.2 | KZZ20_RS07035 | -
DHORTS: Dihydroorotase | N-carbamoyl-L-aspartate + H+ -> (S)-dihydroorotate + H2O | cytosol | 3.5.2.3 | KZZ20_RS07040 | -
DHORD5: Dihydroorotic acid (menaquinone-8) | menaquinone-9 [periplasm] + (S)-dihydroorotate [cytosol] -> orotate [cytosol] + menaquinol-8 [periplasm] | several | 1.3.5.2 | KZZ20_RS00080 or KZZ20_RS09445 or KZZ20_RS04800 | -
ORPT: Orotate phosphoribosyltransferase | orotate + 5-phospho-alpha-D-ribose 1-diphosphate -> orotidine 5'-phosphate + diphosphate | cytosol | 2.4.2.10 | pyrE [KZZ20_RS05730] | -
OMPDC: Orotidine-5'-phosphate decarboxylase | orotidine 5'-phosphate + H+ -> CO2 + UMP | cytosol | 4.1.1.23 | pyrF [KZZ20_RS08755] | -
GLUPRT: Glutamine phosphoribosyldiphosphate amidotransferase | L-glutamine + 5-phospho-alpha-D-ribose 1-diphosphate + H2O -> L-glutamate + diphosphate + 5-phospho-beta-D-ribosylamine | cytosol | 2.4.2.14 | purF [KZZ20_RS08315] | -
PRAGSr: Phosphoribosylglycinamide synthase | ATP + glycine + 5-phospho-beta-D-ribosylamine -> ADP + H+ + phosphate + N1-(5-phospho-beta-D-ribosyl)glycinamide | cytosol | 6.3.4.13 | purD [KZZ20_RS07540] | -
GARFT: Phosphoribosylglycinamide formyltransferase | 10-formyl-THF mono-L-glutamate + N1-(5-phospho-beta-D-ribosyl)glycinamide <-> H+ + a tetrahydrofolate + N2-formyl-N1-(5-phospho-beta-D-ribosyl)glycinamide | cytosol | 2.1.2.2 | purN [KZZ20_RS02960] | -
PRFGS: Phosphoribosylformylglycinamidine synthase | ATP + L-glutamine + H2O + N2-formyl-N1-(5-phospho-beta-D-ribosyl)glycinamide -> ADP + L-glutamate + H+ + phosphate + 2-(formamido)-N1-(5-phospho-beta-D-ribosyl)acetamidine | cytosol | 6.3.5.3 | purQ [KZZ20_RS05030] or purL [KZZ20_RS10160] or purS [KZZ20_RS05025] | -
PRAIS: Phosphoribosylaminoimidazole synthase | ATP + 2-(formamido)-N1-(5-phospho-beta-D-ribosyl)acetamidine -> ADP + H+ + phosphate + 5-amino-1-(5-phospho-beta-D-ribosyl)imidazole | cytosol | 6.3.3.1 | purM [KZZ20_RS08320] | -
AIRC2: Phosphoribosylaminoimidazole carboxylase | ATP + hydrogencarbonate + 5-amino-1-(5-phospho-beta-D-ribosyl)imidazole -> ADP + N5-carboxyaminoimidazole ribonucleotide + 2 H+ + phosphate | cytosol | 6.3.4.18 | KZZ20_RS04200 | -
AIRC3: Phosphoribosylaminoimidazole carboxylase (mutase rxn) | N5-carboxyaminoimidazole ribonucleotide -> 5-amino-1-(5-phospho-D-ribosyl)imidazole-4-carboxylate | cytosol | 5.4.99.18 | purE [KZZ20_RS04205] | -
PRASCSi: Phosphoribosylaminoimidazolesuccinocarboxamide synthase | ATP + L-aspartate + 5-amino-1-(5-phospho-D-ribosyl)imidazole-4-carboxylate <-> ADP + 5'-phosphoribosyl-4-(N-succinocarboxamide)-5-aminoimidazole + H+ + phosphate | cytosol | 6.3.2.6 | KZZ20_RS09240 | -
ADSL2r: Adenylosuccinate lyase | 5'-phosphoribosyl-4-(N-succinocarboxamide)-5-aminoimidazole -> 5-amino-1-(5-phospho-D-ribosyl)imidazole-4-carboxamide + fumarate | cytosol | 4.3.2.2 | purB [KZZ20_RS05020] | -
AICART: Phosphoribosylaminoimidazolecarboxamide formyltransferase | 5-amino-1-(5-phospho-D-ribosyl)imidazole-4-carboxamide + 10-formyl-THF mono-L-glutamate <-> 5-formamido-1-(5-phospho-D-ribosyl)-imidazole-4-carboxamide + a tetrahydrofolate | cytosol | 2.1.2.3 | purH [KZZ20_RS09865] | -
IMPC: IMP cyclohydrolase | 5-formamido-1-(5-phospho-D-ribosyl)-imidazole-4-carboxamide <-> IMP + H2O | cytosol | 3.5.4.10 | purH [KZZ20_RS09865] | -
IMPD: IMP dehydrogenase | IMP + NAD+ + H2O <-> NADH + H+ + XMP | cytosol | 1.1.1.205 | KZZ20_RS01005 | -
GMPS2: GMP synthase | ATP + L-glutamine + H2O + XMP -> AMP + L-glutamate + GMP + diphosphate + 2 H+ | cytosol | 6.3.5.2 | guaA [KZZ20_RS01000] | -
ADSS: Adenylosuccinate synthase | GTP + IMP + L-aspartate <-> adenylo-succinate + GDP + 2 H+ + phosphate | cytosol | 6.3.4.4 | KZZ20_RS05285 | -
ADSL1r: Adenylsuccinate lyase | adenylo-succinate <-> AMP + fumarate | cytosol | 4.3.2.2 | purB [KZZ20_RS05020] | -
CTPS2: CTP synthase (glutamine) | ATP + L-glutamine + UTP + H2O -> ADP + CTP + L-glutamate + 2 H+ + phosphate | cytosol | 6.3.4.2 | KZZ20_RS02345 | -

Genes: pyrE, purB, pyrF, purN, KZZ20_RS07040, purM, guaA, KZZ20_RS07035, purE, purH, KZZ20_RS01005, KZZ20_RS04200, KZZ20_RS05285, purF, purQ, purL, purS, KZZ20_RS02345, KZZ20_RS09240, purD, KZZ20_RS00080, KZZ20_RS09445, KZZ20_RS04800